Glycerophospholipid metabolism in Escherichia sp. (part 1 of 2)
Subsystem of Escherichia sp. 1_1_43 (cgj-tang/MAMBO_MCMC_run), a genome-scale metabolic model of Escherichia sp.. It holds 163 reactions and 12 genes.
The model file names no subsystems; reactions are grouped by the subsystem or pathway that their identifiers have in BiGG, VMH, KEGG or MetaCyc, so a group may be only a fragment of its pathway.

- 1,2-Diacyl-sn-glycerol (didodecanoyl, n-C12:0) + ATP => ADP + H+ + 1,2-didodecanoyl-sn-glycerol 3-phosphate in the cytosol. diacylglycerol kinase (n-C12:0) (EC 2.7.1.107), encoded by 0000000.0.peg.316.
- CTP + H+ + 1,2-didodecanoyl-sn-glycerol 3-phosphate => CDP-1,2-didodecanoylglycerol + Diphosphate in the cytosol. CDP-diacylglycerol synthetase (n-C12:0) (EC 2.7.7.41), encoded by 0000000.0.peg.258.
- CDP-1,2-didodecanoylglycerol + H2O => CMP + 2 H+ + 1,2-didodecanoyl-sn-glycerol 3-phosphate in the cytosol. CDP-Diacylglycerol pyrophostatase (n-C12:0) (EC 3.6.1.26), encoded by 0000000.0.peg.2023.
- H2O + 1,2-didodecanoyl-sn-glycerol 3-phosphate => 2-dodecanoyl-sn-glycerol 3-phosphate + laurate in the cytosol. Phospholipase A1 (phosphatidate, n-C12:0) (EC 3.1.1.32), encoded by 0000000.0.peg.1887.
- 2-dodecanoyl-sn-glycerol 3-phosphate + H2O => laurate + Glycerol 3-phosphate + 2 H+ in the cytosol. Lysophospholipase L2 (2-acylglycerophosphotidate, n-C12:0) (EC 3.1.1.5), encoded by 0000000.0.peg.1891.
- Dodecanoyl-ACP (n-C12:0ACP) + Glycerol 3-phosphate => 1-acyl-sn-glycerol 3-phosphate(2-) + acyl carrier protein in the cytosol. glycerol-3-phosphate acyltransferase (C12:0) (EC 2.3.1.15), encoded by 0000000.0.peg.1014 or 0000000.0.peg.315.
- 1-acyl-sn-glycerol 3-phosphate(2-) + Dodecanoyl-ACP (n-C12:0ACP) => acyl carrier protein + 1,2-didodecanoyl-sn-glycerol 3-phosphate in the cytosol. 1-tetradecanoyl-sn-glycerol 3-phosphate O-acyltransferase (n-C12:0) (EC 2.3.1.51), encoded by 0000000.0.peg.975.
- H2O + 1,2-didodecanoyl-sn-glycerol 3-phosphate => 1-acyl-sn-glycerol 3-phosphate(2-) + laurate + H+ in the cytosol. Phospholipase A2 (phosphatidate, n-C12:0) (EC 3.1.1.4), encoded by 0000000.0.peg.1887.
- 1-acyl-sn-glycerol 3-phosphate(2-) + H2O => laurate + Glycerol 3-phosphate + H+ in the cytosol. Lysophospholipase L1 (2-acylglycerophosphotidate, n-C12:0) (EC 3.1.1.5), encoded by 0000000.0.peg.1891.
- Glycerol 3-phosphate + Myristoyl-ACP (n-C14:0ACP) => 1-tetradecanoyl-sn-glycerol 3-phosphate + acyl carrier protein in the cytosol. glycerol-3-phosphate acyltransferase (C14:0) (EC 2.3.1.15), encoded by 0000000.0.peg.1014 or 0000000.0.peg.315.
- 1-tetradecanoyl-sn-glycerol 3-phosphate + Tetradecanoyl-CoA (n-C14:0CoA) => CoA + 1,2-ditetradecanoyl-sn-glycerol 3-phosphate in the cytosol. myristoyl-1-acylglycerol-3-phosphate O-acyltransferase (EC 2.3.1.51), encoded by 0000000.0.peg.975.
- CTP + H+ + 1,2-ditetradecanoyl-sn-glycerol 3-phosphate => CDP-1,2-ditetradecanoylglycerol + Diphosphate in the cytosol. CDP-diacylglycerol synthetase (n-C14:0) (EC 2.7.7.41), encoded by 0000000.0.peg.258.
- CDP-1,2-ditetradecanoylglycerol + H2O => CMP + 2 H+ + 1,2-ditetradecanoyl-sn-glycerol 3-phosphate in the cytosol. CDP-Diacylglycerol pyrophostatase (n-C14:0) (EC 3.6.1.26), encoded by 0000000.0.peg.2023.
- H2O + 1,2-ditetradecanoyl-sn-glycerol 3-phosphate => 2-tetradecanoyl-sn-glycerol 3-phosphate + tetradecanoate (n-C14:0) in the cytosol. Phospholipase A1 (phosphatidate, n-C14:0) (EC 3.1.1.32), encoded by 0000000.0.peg.1887.
- 2-tetradecanoyl-sn-glycerol 3-phosphate + H2O => Glycerol 3-phosphate + 2 H+ + tetradecanoate (n-C14:0) in the cytosol. Lysophospholipase L2 (2-acylglycerophosphotidate, n-C14:0) (EC 3.1.1.5), encoded by 0000000.0.peg.1891.
- Glycerol 3-phosphate + cis-tetradec-7-enoyl-[acyl-carrier protein] (n-C14:1) => 1-tetradec-7-enoyl-sn-glycerol 3-phosphate + acyl carrier protein in the cytosol. glycerol-3-phosphate acyltransferase (C14:1) (EC 2.3.1.15), encoded by 0000000.0.peg.1014 or 0000000.0.peg.315.
- 1-tetradec-7-enoyl-sn-glycerol 3-phosphate + cis-tetradec-7-enoyl-[acyl-carrier protein] (n-C14:1) => acyl carrier protein + 1,2-ditetradec-7-enoyl-sn-glycerol 3-phosphate in the cytosol. 1-tetradec-7-enoyl-sn-glycerol 3-phosphate O-acyltransferase (n-C14:1) (EC 2.3.1.51), encoded by 0000000.0.peg.975.
- CTP + H+ + 1,2-ditetradec-7-enoyl-sn-glycerol 3-phosphate => CDP-1,2-ditetradec-7-enoylglycerol + Diphosphate in the cytosol. CDP-diacylglycerol synthetase (n-C14:1) (EC 2.7.7.41), encoded by 0000000.0.peg.258.
- CDP-1,2-ditetradec-7-enoylglycerol + H2O => CMP + 2 H+ + 1,2-ditetradec-7-enoyl-sn-glycerol 3-phosphate in the cytosol. CDP-Diacylglycerol pyrophostatase (n-C14:1) (EC 3.6.1.26), encoded by 0000000.0.peg.2023.
- H2O + 1,2-ditetradec-7-enoyl-sn-glycerol 3-phosphate => 2-tetradec-7-enoyl-sn-glycerol 3-phosphate + tetradecenoate (n-C14:1) in the cytosol. Phospholipase A1 (phosphatidate, n-C14:1) (EC 3.1.1.32), encoded by 0000000.0.peg.1887.
- 2-tetradec-7-enoyl-sn-glycerol 3-phosphate + H2O => Glycerol 3-phosphate + 2 H+ + tetradecenoate (n-C14:1) in the cytosol. Lysophospholipase L2 (2-acylglycerophosphotidate, n-C14:1) (EC 3.1.1.5), encoded by 0000000.0.peg.1891.
- Glycerol 3-phosphate + Palmitoyl-ACP (n-C16:0ACP) => 1-hexadecanoyl-sn-glycerol 3-phosphate + acyl carrier protein in the cytosol. glycerol-3-phosphate acyltransferase (C16:0) (EC 2.3.1.15), encoded by 0000000.0.peg.1014 or 0000000.0.peg.315.
- 1-hexadecanoyl-sn-glycerol 3-phosphate + Palmitoyl-CoA (n-C16:0CoA) => CoA + 1,2-dihexadecanoyl-sn-glycerol 3-phosphate in the cytosol. palmitoyl-1-acylglycerol-3-phosphate O-acyltransferase (EC 2.3.1.51), encoded by 0000000.0.peg.975.
- CTP + H+ + 1,2-dihexadecanoyl-sn-glycerol 3-phosphate => CDP-1,2-dihexadecanoylglycerol + Diphosphate in the cytosol. CDP-diacylglycerol synthetase (n-C16:0) (EC 2.7.7.41), encoded by 0000000.0.peg.258.
- CDP-1,2-dihexadecanoylglycerol + H2O => CMP + 2 H+ + 1,2-dihexadecanoyl-sn-glycerol 3-phosphate in the cytosol. CDP-Diacylglycerol pyrophostatase (n-C16:0) (EC 3.6.1.26), encoded by 0000000.0.peg.2023.
- H2O + 1,2-dihexadecanoyl-sn-glycerol 3-phosphate => 2-hexadecanoyl-sn-glycerol 3-phosphate + Hexadecanoate (n-C16:0) in the cytosol. Phospholipase A1 (phosphatidate, n-C16:0) (EC 3.1.1.32), encoded by 0000000.0.peg.1887.
- 2-hexadecanoyl-sn-glycerol 3-phosphate + H2O => Glycerol 3-phosphate + 2 H+ + Hexadecanoate (n-C16:0) in the cytosol. Lysophospholipase L2 (2-acylglycerophosphotidate, n-C16:0) (EC 3.1.1.5), encoded by 0000000.0.peg.1891.
- Glycerol 3-phosphate + cis-hexadec-9-enoyl-[acyl-carrier protein] (n-C16:1) => 1-hexadec-9-enoyl-sn-glycerol 3-phosphate + acyl carrier protein in the cytosol. glycerol-3-phosphate acyltransferase (C16:1) (EC 2.3.1.15), encoded by 0000000.0.peg.1014 or 0000000.0.peg.315.
- 1-hexadec-9-enoyl-sn-glycerol 3-phosphate + cis-hexadec-9-enoyl-[acyl-carrier protein] (n-C16:1) => acyl carrier protein + 1,2-dihexadec-9-enoyl-sn-glycerol 3-phosphate in the cytosol. 1-hexadec-7-enoyl-sn-glycerol 3-phosphate O-acyltransferase (n-C16:1) (EC 2.3.1.51), encoded by 0000000.0.peg.975.
- CTP + H+ + 1,2-dihexadec-9-enoyl-sn-glycerol 3-phosphate => CDP-1,2-dihexadec-9-enoylglycerol + Diphosphate in the cytosol. CDP-diacylglycerol synthetase (n-C16:1) (EC 2.7.7.41), encoded by 0000000.0.peg.258.
- CDP-1,2-dihexadec-9-enoylglycerol + H2O => CMP + 2 H+ + 1,2-dihexadec-9-enoyl-sn-glycerol 3-phosphate in the cytosol. CDP-Diacylglycerol pyrophostatase (n-C16:1) (EC 3.6.1.26), encoded by 0000000.0.peg.2023.
- H2O + 1,2-dihexadec-9-enoyl-sn-glycerol 3-phosphate => 2-hexadec-9-enoyl-sn-glycerol 3-phosphate + Hexadecenoate (n-C16:1) in the cytosol. Phospholipase A1 (phosphatidate, n-C16:1) (EC 3.1.1.32), encoded by 0000000.0.peg.1887.
- 2-hexadec-9-enoyl-sn-glycerol 3-phosphate + H2O => Glycerol 3-phosphate + 2 H+ + Hexadecenoate (n-C16:1) in the cytosol. Lysophospholipase L2 (2-acylglycerophosphotidate, n-C16:1) (EC 3.1.1.5), encoded by 0000000.0.peg.1891.
- Glycerol 3-phosphate + Octadecanoyl-ACP (n-C18:0ACP) => 1-octadecanoyl-sn-glycerol 3-phosphate + acyl carrier protein in the cytosol. glycerol-3-phosphate acyltransferase (C18:0) (EC 2.3.1.15), encoded by 0000000.0.peg.1014 or 0000000.0.peg.315.
- 1-octadecanoyl-sn-glycerol 3-phosphate + Stearoyl-CoA (n-C18:0CoA) => CoA + 1,2-dioctadecanoyl-sn-glycerol 3-phosphate in the cytosol. stearoyl-1-acylglycerol-3-phosphate O-acyltransferase (EC 2.3.1.51), encoded by 0000000.0.peg.975.
- CTP + H+ + 1,2-dioctadecanoyl-sn-glycerol 3-phosphate => CDP-1,2-dioctadecanoylglycerol + Diphosphate in the cytosol. CDP-diacylglycerol synthetase (n-C18:0) (EC 2.7.7.41), encoded by 0000000.0.peg.258.
- CDP-1,2-dioctadecanoylglycerol + H2O => CMP + 2 H+ + 1,2-dioctadecanoyl-sn-glycerol 3-phosphate in the cytosol. CDP-Diacylglycerol pyrophostatase (n-C18:0) (EC 3.6.1.26), encoded by 0000000.0.peg.2023.
- H2O + 1,2-dioctadecanoyl-sn-glycerol 3-phosphate => 2-octadecanoyl-sn-glycerol 3-phosphate + octadecanoate (n-C18:0) in the cytosol. Phospholipase A1 (phosphatidate, n-C18:0) (EC 3.1.1.32), encoded by 0000000.0.peg.1887.
- 2-octadecanoyl-sn-glycerol 3-phosphate + H2O => Glycerol 3-phosphate + 2 H+ + octadecanoate (n-C18:0) in the cytosol. Lysophospholipase L2 (2-acylglycerophosphotidate, n-C18:0) (EC 3.1.1.5), encoded by 0000000.0.peg.1891.
- Glycerol 3-phosphate + cis-octadec-11-enoyl-[acyl-carrier protein] (n-C18:1) => 1-octadec-11-enoyl-sn-glycerol 3-phosphate + acyl carrier protein in the cytosol. glycerol-3-phosphate acyltransferase (C18:1) (EC 2.3.1.15), encoded by 0000000.0.peg.1014 or 0000000.0.peg.315.
- 1-octadec-11-enoyl-sn-glycerol 3-phosphate + cis-octadec-11-enoyl-[acyl-carrier protein] (n-C18:1) => acyl carrier protein + 1,2-dioctadec-11-enoyl-sn-glycerol 3-phosphate in the cytosol. 1-octadec-7-enoyl-sn-glycerol 3-phosphate O-acyltransferase (n-C18:1) (EC 2.3.1.51), encoded by 0000000.0.peg.975.
- CTP + H+ + 1,2-dioctadec-11-enoyl-sn-glycerol 3-phosphate => CDP-1,2-dioctadec-11-enoylglycerol + Diphosphate in the cytosol. CDP-diacylglycerol synthetase (n-C18:1) (EC 2.7.7.41), encoded by 0000000.0.peg.258.
- CDP-1,2-dioctadec-11-enoylglycerol + H2O => CMP + 2 H+ + 1,2-dioctadec-11-enoyl-sn-glycerol 3-phosphate in the cytosol. CDP-Diacylglycerol pyrophostatase (n-C18:1) (EC 3.6.1.26), encoded by 0000000.0.peg.2023.
- H2O + 1,2-dioctadec-11-enoyl-sn-glycerol 3-phosphate => 2-octadec-11-enoyl-sn-glycerol 3-phosphate + octadecenoate (n-C18:1) in the cytosol. Phospholipase A1 (phosphatidate, n-C18:1) (EC 3.1.1.32), encoded by 0000000.0.peg.1887.
- 2-octadec-11-enoyl-sn-glycerol 3-phosphate + H2O => Glycerol 3-phosphate + 2 H+ + octadecenoate (n-C18:1) in the cytosol. Lysophospholipase L2 (2-acylglycerophosphotidate, n-C18:1) (EC 3.1.1.5), encoded by 0000000.0.peg.1891.
- fa4coa,Anteiso-C15:0 CoA Anteisopentadecanoyl-CoA + Glycerol 3-phosphate + H+ => 1-anteisopentadecanoyl-sn-glycerol 3-phosphate (12-methyl-tetradecanoyl, anteiso-C15) + CoA in the cytosol. anteisopentadecanoyl-glycerol-3-phosphate O-acyltransferase (EC 2.3.1.15), encoded by 0000000.0.peg.1014 or 0000000.0.peg.315.
- 1-anteisopentadecanoyl-sn-glycerol 3-phosphate (12-methyl-tetradecanoyl, anteiso-C15) + fa4coa,Anteiso-C15:0 CoA Anteisopentadecanoyl-CoA => CoA + H+ + 1,2-dianteisopentadecanoyl-sn-glycerol 3-phosphate (12-methyl-tetradecanoyl, anteiso-C15) in the cytosol. anteisopentadecanoyl-1-acylglycerol-3-phosphate O-acyltransferase (EC 2.3.1.51), encoded by 0000000.0.peg.975.
- CTP + H+ + 1,2-dianteisopentadecanoyl-sn-glycerol 3-phosphate (12-methyl-tetradecanoyl, anteiso-C15) => CDP-1,2-dianteisopentadecanoylglycerol (12-methyl-tetradecanoyl, anteiso-C15) + Diphosphate in the cytosol. anteisopentadecanoyl-phosphatidate cytidylyltransferase (EC 2.7.7.41), encoded by 0000000.0.peg.258.
- fa12coa,Anteiso-C17:0 CoA Anteisoheptadecanoyl-CoA + Glycerol 3-phosphate => 1-anteisoheptadecanoyl-sn-glycerol 3-phosphate (14-methyl-hexadecanoyl, anteiso-C17) + CoA in the cytosol. anteisoheptadecanoyl-glycerol-3-phosphate O-acyltransferase (EC 2.3.1.15), encoded by 0000000.0.peg.1014 or 0000000.0.peg.315.
- 1-anteisoheptadecanoyl-sn-glycerol 3-phosphate (14-methyl-hexadecanoyl, anteiso-C17) + fa12coa,Anteiso-C17:0 CoA Anteisoheptadecanoyl-CoA => CoA + 1,2-dianteisoheptadecanoyl-sn-glycerol 3-phosphate (14-methyl-hexadecanoyl, anteiso-C17) in the cytosol. anteisoheptadecanoyl-1-acylglycerol-3-phosphate O-acyltransferase (EC 2.3.1.51), encoded by 0000000.0.peg.975.
- CTP + H+ + 1,2-dianteisoheptadecanoyl-sn-glycerol 3-phosphate (14-methyl-hexadecanoyl, anteiso-C17) => CDP-1,2-dianteisoheptadecanoylglycerol (14-methyl-hexadecanoyl, anteiso-C17) + Diphosphate in the cytosol. anteisoheptadecanoyl-phosphatidate cytidylyltransferase (EC 2.7.7.41), encoded by 0000000.0.peg.258.
- Glycerol 3-phosphate + H+ + fa1coa,Iso-C14:0 CoA Isotetradecanoyl-CoA => 1-isotetradecanoyl-sn-glycerol 3-phosphate (12-methyl-tridecanoyl, iso-C14) + CoA in the cytosol. isotetradecanoyl-glycerol-3-phosphate O-acyltransferase (EC 2.3.1.15), encoded by 0000000.0.peg.1014 or 0000000.0.peg.315.
- 1-isotetradecanoyl-sn-glycerol 3-phosphate (12-methyl-tridecanoyl, iso-C14) + fa1coa,Iso-C14:0 CoA Isotetradecanoyl-CoA => CoA + H+ + 1,2-diisotetradecanoyl-sn-glycerol 3-phosphate (12-methyl-tridecanoyl, iso-C14) in the cytosol. isotetradecanoyl-1-acylglycerol-3-phosphate O-acyltransferase (EC 2.3.1.51), encoded by 0000000.0.peg.975.
- CTP + H+ + 1,2-diisotetradecanoyl-sn-glycerol 3-phosphate (12-methyl-tridecanoyl, iso-C14) => CDP-1,2-diisotetradecanoylglycerol (12-methyl-tridecanoyl, iso-C14) + Diphosphate in the cytosol. isotetradecanoyl-phosphatidate cytidylyltransferase (EC 2.7.7.41), encoded by 0000000.0.peg.258.
- Glycerol 3-phosphate + H+ + fa3coa,Iso-C15:0 CoA Isopentadecanoyl-CoA => 1-isopentadecanoyl-sn-glycerol 3-phosphate (13-methyl-tetradecanoyl, iso-C15) + CoA in the cytosol. isopentadecanoyl-glycerol-3-phosphate O-acyltransferase (EC 2.3.1.15), encoded by 0000000.0.peg.1014 or 0000000.0.peg.315.
- 1-isopentadecanoyl-sn-glycerol 3-phosphate (13-methyl-tetradecanoyl, iso-C15) + fa3coa,Iso-C15:0 CoA Isopentadecanoyl-CoA => CoA + H+ + 1,2-diisopentadecanoyl-sn-glycerol 3-phosphate (13-methyl-tetradecanoyl, iso-C15) in the cytosol. isopentadecanoyl-1-acylglycerol-3-phosphate O-acyltransferase (EC 2.3.1.51), encoded by 0000000.0.peg.975.
- CTP + H+ + 1,2-diisopentadecanoyl-sn-glycerol 3-phosphate (13-methyl-tetradecanoyl, iso-C15) => CDP-1,2-diisopentadecanoylglycerol (13-methyl-tetradecanoyl, iso-C15) + Diphosphate in the cytosol. isopentadecanoyl-phosphatidate cytidylyltransferase (EC 2.7.7.41), encoded by 0000000.0.peg.258.
- Glycerol 3-phosphate + H+ + fa6coa,Iso-C16:0 CoA Isohexadecanoyl-CoA => 1-isohexadecanoyl-sn-glycerol 3-phosphate (14-methyl-pentadecanoyl, iso-C16) + CoA in the cytosol. isohexadecanoyl-glycerol-3-phosphate O-acyltransferase (EC 2.3.1.15), encoded by 0000000.0.peg.1014 or 0000000.0.peg.315.
- 1-isohexadecanoyl-sn-glycerol 3-phosphate (14-methyl-pentadecanoyl, iso-C16) + fa6coa,Iso-C16:0 CoA Isohexadecanoyl-CoA => CoA + H+ + 1,2-diisohexadecanoyl-sn-glycerol 3-phosphate (14-methyl-pentadecanoyl, iso-C16) in the cytosol. isohexadecanoyl-1-acylglycerol-3-phosphate O-acyltransferase (EC 2.3.1.51), encoded by 0000000.0.peg.975.
- CTP + H+ + 1,2-diisohexadecanoyl-sn-glycerol 3-phosphate (14-methyl-pentadecanoyl, iso-C16) => CDP-1,2-diisohexadecanoylglycerol (14-methyl-pentadecanoyl, iso-C16) + Diphosphate in the cytosol. isohexadecanoyl-phosphatidate cytidylyltransferase (EC 2.7.7.41), encoded by 0000000.0.peg.258.
- Glycerol 3-phosphate + fa11coa, Iso-C17:0 CoA Isoheptadecanoyl-CoA => 1-isoheptadecanoyl-sn-glycerol 3-phosphate (15-methyl-hexadecanoyl, iso-C17) + CoA in the cytosol. isoheptadecanoyl-glycerol-3-phosphate O-acyltransferase (EC 2.3.1.15), encoded by 0000000.0.peg.1014 or 0000000.0.peg.315.
- 1-isoheptadecanoyl-sn-glycerol 3-phosphate (15-methyl-hexadecanoyl, iso-C17) + fa11coa, Iso-C17:0 CoA Isoheptadecanoyl-CoA => CoA + 1,2-diisoheptadecanoyl-sn-glycerol 3-phosphate (15-methyl-hexadecanoyl, iso-C17) in the cytosol. isoheptadecanoyl-1-acylglycerol-3-phosphate O-acyltransferase (EC 2.3.1.51), encoded by 0000000.0.peg.975.
- CTP + H+ + 1,2-diisoheptadecanoyl-sn-glycerol 3-phosphate (15-methyl-hexadecanoyl, iso-C17) => CDP-1,2-diisoheptadecanoylglycerol (15-methyl-hexadecanoyl, iso-C17) + Diphosphate in the cytosol. isoheptadecanoyl-phosphatidate cytidylyltransferase (EC 2.7.7.41), encoded by 0000000.0.peg.258.
- Glycerol 3-phosphate + NAD+ <=> Dihydroxyacetone phosphate + H+ + NADH in the cytosol. glycerol-3-phosphate dehydrogenase (NAD) (EC 1.1.1.94), encoded by 0000000.0.peg.1673.
- FAD + Glycerol 3-phosphate => Dihydroxyacetone phosphate + FADH2 in the cytosol. glycerol 3 phosphate dehydrogenase FAD irreversible, encoded by 0000000.0.peg.1473.
- H2O + 1,2-dioctadec-11-enoyl-sn-glycerol 3-phosphate => 1-octadec-11-enoyl-sn-glycerol 3-phosphate + H+ + octadecenoate (n-C18:1) in the cytosol. Phospholipase A2 (phosphatidate, n-C18:1) (EC 3.1.1.4), encoded by 0000000.0.peg.1887.
- 1-octadec-11-enoyl-sn-glycerol 3-phosphate + H2O => Glycerol 3-phosphate + H+ + octadecenoate (n-C18:1) in the cytosol. Lysophospholipase L1 (2-acylglycerophosphotidate, n-C18:1) (EC 3.1.1.5), encoded by 0000000.0.peg.1891.
- 2-Acyl-sn-glycero-3-phosphoethanolamine (n-C18:0) + H+ + octadecanoate (n-C18:0) => H2O + phosphatidylethanolamine (dioctadecanoyl, n-C18:0) in the cytosol. Phospholipase A1 (phosphatidylethanolamine, n-C18:0), reversed (EC 3.1.1.32), encoded by 0000000.0.peg.1887.
- H2O + phosphatidylethanolamine (dioctadecanoyl, n-C18:0) => 1-Acyl-sn-glycero-3-phosphoethanolamine (n-C18:0) + H+ + octadecanoate (n-C18:0) in the cytosol. Phospholipase A2 (phosphatidylethanolamine, n-C18:0) (EC 3.1.1.4), encoded by 0000000.0.peg.1887.
- 1-Acyl-sn-glycero-3-phosphoethanolamine (n-C18:0) + H2O => sn-Glycero-3-phosphoethanolamine + H+ + octadecanoate (n-C18:0) in the cytosol. Lysophospholipase L1 (2-acylglycerophosphoethanolamine, n-C18:0) (EC 3.1.1.5), encoded by 0000000.0.peg.1891.
- sn-Glycero-3-phosphoethanolamine + H2O => etha + Glycerol 3-phosphate + H+ in the cytosol. Glycerophosphodiester phosphodiesterase (Glycerophosphoethanolamine) (EC 3.1.4.46), encoded by 0000000.0.peg.1495.
- H2O + 1,2-dioctadecanoyl-sn-glycerol 3-phosphate => 1-octadecanoyl-sn-glycerol 3-phosphate + H+ + octadecanoate (n-C18:0) in the cytosol. Phospholipase A2 (phosphatidate, n-C18:0) (EC 3.1.1.4), encoded by 0000000.0.peg.1887.
- 1-octadecanoyl-sn-glycerol 3-phosphate + Octadecanoyl-ACP (n-C18:0ACP) => acyl carrier protein + 1,2-dioctadecanoyl-sn-glycerol 3-phosphate in the cytosol. 1-octadecanoyl-sn-glycerol 3-phosphate O-acyltransferase (n-C18:0) (EC 2.3.1.51), encoded by 0000000.0.peg.975.
- 1-octadecanoyl-sn-glycerol 3-phosphate + H2O => Glycerol 3-phosphate + H+ + octadecanoate (n-C18:0) in the cytosol. Lysophospholipase L1 (2-acylglycerophosphotidate, n-C18:0) (EC 3.1.1.5), encoded by 0000000.0.peg.1891.
- H2O + 1,2-dihexadec-9-enoyl-sn-glycerol 3-phosphate => 1-hexadec-9-enoyl-sn-glycerol 3-phosphate + H+ + Hexadecenoate (n-C16:1) in the cytosol. Phospholipase A2 (phosphatidate, n-C16:1) (EC 3.1.1.4), encoded by 0000000.0.peg.1887.
- 1-hexadec-9-enoyl-sn-glycerol 3-phosphate + H2O => Glycerol 3-phosphate + H+ + Hexadecenoate (n-C16:1) in the cytosol. Lysophospholipase L1 (2-acylglycerophosphotidate, n-C16:1) (EC 3.1.1.5), encoded by 0000000.0.peg.1891.
- H2O + 1,2-dihexadecanoyl-sn-glycerol 3-phosphate => 1-hexadecanoyl-sn-glycerol 3-phosphate + H+ + Hexadecanoate (n-C16:0) in the cytosol. Phospholipase A2 (phosphatidate, n-C16:0) (EC 3.1.1.4), encoded by 0000000.0.peg.1887.
- 1-hexadecanoyl-sn-glycerol 3-phosphate + Palmitoyl-ACP (n-C16:0ACP) => acyl carrier protein + 1,2-dihexadecanoyl-sn-glycerol 3-phosphate in the cytosol. 1-hexadecanoyl-sn-glycerol 3-phosphate O-acyltransferase (n-C16:0) (EC 2.3.1.51), encoded by 0000000.0.peg.975.
- 1-hexadecanoyl-sn-glycerol 3-phosphate + H2O => Glycerol 3-phosphate + H+ + Hexadecanoate (n-C16:0) in the cytosol. Lysophospholipase L1 (2-acylglycerophosphotidate, n-C16:0) (EC 3.1.1.5), encoded by 0000000.0.peg.1891.
- H2O + 1,2-ditetradec-7-enoyl-sn-glycerol 3-phosphate => 1-tetradec-7-enoyl-sn-glycerol 3-phosphate + H+ + tetradecenoate (n-C14:1) in the cytosol. Phospholipase A2 (phosphatidate, n-C14:1) (EC 3.1.1.4), encoded by 0000000.0.peg.1887.